# Metabolic pathways - Hippoglossus stenolepis (Pacific halibut) (part 11 of 14)
KEGG pathway hsp01100
Organism: Hippoglossus stenolepis (Pacific halibut) (Eukaryotes > Animals > Fishes > other Teleostei)
Projected from a reference pathway through KEGG orthologs, so not all of it need apply to this organism.

Further reactions:
* Sphingosine <=> Psychosine. UDP-alpha-D-galactose + Sphingosine <=> UDP + Psychosine (R01928, EC 2.4.1.47). Catalysed by ceramide galactosyltransferase: ugt8.
* Sphingosine <=> Sphingosine 1-phosphate. Sphingosine 1-phosphate + H2O <=> Sphingosine + Orthophosphate (R06521, EC 3.1.3.4). Catalysed by phospholipid phosphatase: plpp1a, 118114499, 118116484, 118117817, 118118054, plpp3, plpp2b, ppap2d; sphingosine-1-phosphate phosphatase 1: 118099589, sgpp1b; sphingosine-1-phosphate phosphotase 2: sgpp2.
* Sphingosine <=> Psychosine. Psychosine + H2O <=> D-Galactose + Sphingosine (R13179, EC 3.2.1.46). Catalysed by galactosylceramidase: galcb (118116615).
* N-Acylsphingosine <=> Glucosylceramide. Glucosylceramide + H2O <=> D-Glucose + N-Acylsphingosine (R01498, EC 3.2.1.45). Catalysed by glucosylceramidase: gba1 (118113484); non-lysosomal glucosylceramidase: gba2 (118102368).
* N-Acylsphingosine <=> Sphingomyelin. Sphingomyelin + H2O <=> N-Acylsphingosine + Choline phosphate (R02541, EC 3.1.4.12). Catalysed by sphingomyelin phosphodiesterase: smpd1 (118122112); sphingomyelin phosphodiesterase 2: smpd2b (118105152); sphingomyelin phosphodiesterase 3: smpd3 (118110229), smpd5 (118113575); sphingomyelin phosphodiesterase 4: smpd4 (118102813); ectonucleotide pyrophosphatase/phosphodiesterase family member 7: 118100796, zgc:153896 (118113725), 118123569.
* N-Acylsphingosine <=> Galactosylceramide. Galactosylceramide + H2O <=> D-Galactose + N-Acylsphingosine (R03617, EC 3.2.1.46). Catalysed by galactosylceramidase: galcb.
* Galactosylceramide <=> GM4. Galactosylceramide + N-Acetylneuraminate <=> GM4 + H2O (R04018, EC 3.2.1.18). Catalysed by sialidase-1: neu1 (118125172); sialidase-2/3/4: 118101427, neu4 (118106294), 118119592, 118121779, neu3.1 (118121906), 118122435.
* Galactosylceramide <=> Sulfatide. Sulfatide + H2O <=> Galactosylceramide + Sulfate (R04856, EC 3.1.6.8). Catalysed by arylsulfatase A: arsa (118109699).
* N-Acylsphingosine <=> Ceramide 1-phosphate. Ceramide 1-phosphate + H2O <=> N-Acylsphingosine + Orthophosphate (R06522, EC 3.1.3.4). Catalysed by phospholipid phosphatase: plpp1a, 118114499, 118116484, 118117817, 118118054, plpp3, plpp2b, ppap2d; sphingosine-1-phosphate phosphatase 1: 118099589, sgpp1b; sphingosine-1-phosphate phosphotase 2: sgpp2.
* N-Acylsphingosine <=> Sphingomyelin. N-Acylsphingosine + Phosphatidylcholine <=> Sphingomyelin + 1,2-Diacyl-sn-glycerol (R08969, EC 2.7.8.27). Catalysed by sphingomyelin synthase / ceramide phosphoethanolamine synthase / phosphatidylethanolamine phospholipase C: 118102914, sgms2a (118115256), sgms1a (118118835).
* S-(Hydroxymethyl)glutathione <=> S-Formylglutathione. S-(Hydroxymethyl)glutathione + NAD+ <=> S-Formylglutathione + NADH + H+ (R06983, EC 1.1.1.284). Catalysed by S-(hydroxymethyl)glutathione dehydrogenase / alcohol dehydrogenase: 118112491, 118112623, 118115875, 118116977.
* S-Formylglutathione <=> Formate. S-Formylglutathione + H2O <=> Formate + Glutathione (R00527, EC 3.1.2.12). Catalysed by S-formylglutathione hydrolase: esd (118119701).
* (GlcNAc)2 (Man)5 (Asn)1 <=> (GlcNAc)3 (Man)5 (Asn)1. UDP-N-acetyl-D-glucosamine + G00012 <=> UDP + G00013 (R05983, EC 2.4.1.101). Catalysed by alpha-1,3-mannosyl-glycoprotein beta-1,2-N-acetylglucosaminyltransferase: mgat1a (118113759), mgat1b (118124428).
* (GalNAc)2 (GlcA)1 (S)2 <=> DWA-2. G12336 + H2O <=> DWA-2 + N-Acetylgalactosamine 4-sulfate (R07825, EC 3.2.1.35). Catalysed by hyaluronoglucosaminidase: 118101906, hyal2b, hyal2a, hyal1, 118109093, hyal6, 118110106, hyal4, hyal3, si:dkey-72l14.3.
* Molybdoenzyme molybdenum cofactor <=> Thio-molybdenum cofactor. Molybdoenzyme molybdenum cofactor + L-Cysteine + Reduced acceptor + H+ <=> Thio-molybdenum cofactor + L-Alanine + H2O + Acceptor (R11583, EC 2.8.1.9). Catalysed by molybdenum cofactor sulfurtransferase: mocos (118119417).
* Dopamine <=> 3,4-Dihydroxyphenylacetaldehyde. Dopamine + H2O + Oxygen <=> 3,4-Dihydroxyphenylacetaldehyde + Ammonia + Hydrogen peroxide (R04300, EC 1.4.3.21, 1.4.3.4). Catalysed by monoamine oxidase: maoa, si:ch211-127i16.2; primary-amine oxidase: aoc2.
* Dopamine <=> 3-Methoxytyramine. S-Adenosyl-L-methionine + Dopamine <=> S-Adenosyl-L-homocysteine + 3-Methoxytyramine (R04301, EC 2.1.1.6). Catalysed by catechol O-methyltransferase: comtb (118104800), tomt (118105917), 118112368.
* 3-Methoxytyramine <=> 3-Methoxy-4-hydroxyphenylacetaldehyde. 3-Methoxytyramine + H2O + Oxygen <=> 3-Methoxy-4-hydroxyphenylacetaldehyde + Hydrogen peroxide + Ammonia (R04890, EC 1.4.3.4). Catalysed by monoamine oxidase: maoa, si:ch211-127i16.2.
* 3-Methoxy-4-hydroxyphenylacetaldehyde <=> Homovanillate. 3-Methoxy-4-hydroxyphenylacetaldehyde + NAD+ + H2O <=> Homovanillate + NADH + H+ (R04888, EC 1.2.1.5). Catalysed by aldehyde dehydrogenase (NAD(P)+): aldh3b4, aldh3b1.
* Homovanillate <=> 3,4-Dihydroxyphenylacetate. S-Adenosyl-L-methionine + 3,4-Dihydroxyphenylacetate <=> S-Adenosyl-L-homocysteine + Homovanillate (R03304, EC 2.1.1.6). Catalysed by catechol O-methyltransferase: comtb, tomt, 118112368.
* 3-Methoxy-4-hydroxyphenylacetaldehyde <=> Homovanillate. 3-Methoxy-4-hydroxyphenylacetaldehyde + NADP+ + H2O <=> Homovanillate + NADPH + H+ (R04889, EC 1.2.1.5). Catalysed by aldehyde dehydrogenase (NAD(P)+): aldh3b4, aldh3b1.
* gamma-L-Glutamyl-L-cysteine <=> 5-Oxoproline + L-Cysteine (R02743, EC 4.3.2.9). Catalysed by gamma-glutamylcyclotransferase: ggctb (118113916), ggcta (118124376).
* 5-Oxoproline <=> L-Glutamate. ATP + 5-Oxoproline + 2 H2O <=> ADP + Orthophosphate + L-Glutamate (R00251, EC 3.5.2.9). Catalysed by 5-oxoprolinase (ATP-hydrolysing): oplah (118098785).
* Propanoate <=> Propanoyl-CoA. ATP + Propanoate + CoA <=> AMP + Diphosphate + Propanoyl-CoA (R00925, EC 6.2.1.1, 6.2.1.17). Catalysed by acetyl-CoA synthetase: 118099253, acss2, acss2l, acss1; propionyl-CoA synthetase: acss3 (118101502).
* D-Tagatose 6-phosphate <=> D-Tagatose 1,6-bisphosphate. D-Tagatose 6-phosphate + ATP <=> D-Tagatose 1,6-bisphosphate + ADP (R03236, EC 2.7.1.11). Catalysed by 6-phosphofructokinase 1: pfkpa, pfkmb, 118110861, 118117329, pfkla.
* D-Tagatose 6-phosphate <=> D-Tagatose 1,6-bisphosphate. CTP + D-Tagatose 6-phosphate <=> CDP + D-Tagatose 1,6-bisphosphate (R03237, EC 2.7.1.11). Catalysed by 6-phosphofructokinase 1: pfkpa, pfkmb, 118110861, 118117329, pfkla.
* D-Tagatose 6-phosphate <=> D-Tagatose 1,6-bisphosphate. UTP + D-Tagatose 6-phosphate <=> UDP + D-Tagatose 1,6-bisphosphate (R03238, EC 2.7.1.11). Catalysed by 6-phosphofructokinase 1: pfkpa, pfkmb, 118110861, 118117329, pfkla.
* D-Tagatose 6-phosphate <=> D-Tagatose 1,6-bisphosphate. ITP + D-Tagatose 6-phosphate <=> IDP + D-Tagatose 1,6-bisphosphate (R03239, EC 2.7.1.11). Catalysed by 6-phosphofructokinase 1: pfkpa, pfkmb, 118110861, 118117329, pfkla.
* D-myo-Inositol 1,4,5-trisphosphate <=> 1D-myo-Inositol 1,4-bisphosphate. D-myo-Inositol 1,4,5-trisphosphate + H2O <=> 1D-myo-Inositol 1,4-bisphosphate + Orthophosphate (R03394, EC 3.1.3.56). Catalysed by inositol polyphosphate 5-phosphatase INPP5A: inpp5l, inpp5a; inositol polyphosphate 5-phosphatase INPP5J/K: inpp5ka, inpp5jb, inpp5kb, inpp5ja.
* 1D-myo-Inositol 1,4-bisphosphate <=> myo-Inositol 4-phosphate. 1D-myo-Inositol 1,4-bisphosphate + H2O <=> myo-Inositol 4-phosphate + Orthophosphate (R03393, EC 3.1.3.57). Catalysed by inositol polyphosphate 1-phosphatase: inpp1.
* myo-Inositol 4-phosphate <=> myo-Inositol. myo-Inositol 4-phosphate + H2O <=> myo-Inositol + Orthophosphate (R01186, EC 3.1.3.25). Catalysed by myo-inositol-1(or 4)-monophosphatase: 118098757, impa2, 118117474, 118117475.
* D-myo-Inositol 1,4,5-trisphosphate <=> 1D-myo-Inositol 1,3,4,5-tetrakisphosphate. 1D-myo-Inositol 1,3,4,5-tetrakisphosphate + H2O <=> D-myo-Inositol 1,4,5-trisphosphate + Orthophosphate (R03434, EC 3.1.3.62). Catalysed by multiple inositol-polyphosphate phosphatase / 2,3-bisphosphoglycerate 3-phosphatase: minpp1b, 118118836, 118118837.
* 1D-myo-Inositol 1,3,4,5-tetrakisphosphate <=> 1D-myo-Inositol 1,3,4-trisphosphate. ATP + 1D-myo-Inositol 1,3,4-trisphosphate <=> ADP + 1D-myo-Inositol 1,3,4,5-tetrakisphosphate (R03428, EC 2.7.1.159). Catalysed by inositol-1,3,4-trisphosphate 5/6-kinase / inositol-tetrakisphosphate 1-kinase: 118106234, itpk1b.
* D-myo-Inositol 1,4,5-trisphosphate <=> 1D-myo-Inositol 1,4,5,6-tetrakisphosphate. ATP + D-myo-Inositol 1,4,5-trisphosphate <=> ADP + 1D-myo-Inositol 1,4,5,6-tetrakisphosphate (R05800, EC 2.7.1.151). Catalysed by inositol-polyphosphate multikinase: ipmkb.
* 1D-myo-Inositol 1,4,5,6-tetrakisphosphate <=> 1D-myo-Inositol 1,3,4,5,6-pentakisphosphate. ATP + 1D-myo-Inositol 1,4,5,6-tetrakisphosphate <=> ADP + 1D-myo-Inositol 1,3,4,5,6-pentakisphosphate (R05801, EC 2.7.1.151). Catalysed by inositol-polyphosphate multikinase: ipmkb.
* Putrescine <=> 4-Aminobutyraldehyde. Putrescine + Oxygen + H2O <=> 4-Aminobutyraldehyde + Ammonia + Hydrogen peroxide (R01151, EC 1.4.3.22). Catalysed by diamine oxidase: aoc1.
* 4-Aminobutyraldehyde <=> 4-Aminobutanoate. 4-Aminobutyraldehyde + NADP+ + H2O <=> 4-Aminobutanoate + NADPH + H+ (R01986, EC 1.2.1.3). Catalysed by aldehyde dehydrogenase (NAD+): 118105798, 118105799, 118114239, aldh3a2b, aldh16a1; aldehyde dehydrogenase family 9 member A1: aldh9a1b, aldh9a1a.1; aldehyde dehydrogenase family 7 member A1: aldh7a1.
* 4-Aminobutyraldehyde <=> 4-Aminobutanoate. 4-Aminobutyraldehyde + NAD+ + H2O <=> 4-Aminobutanoate + NADH + H+ (R02549, EC 1.2.1.3). Catalysed by aldehyde dehydrogenase (NAD+): 118105798, 118105799, 118114239, aldh3a2b, aldh16a1; aldehyde dehydrogenase family 9 member A1: aldh9a1b, aldh9a1a.1; aldehyde dehydrogenase family 7 member A1: aldh7a1.
* N-Methylputrescine <=> 1-Methylpyrrolinium. N-Methylputrescine + Oxygen + H+ <=> 1-Methylpyrrolinium + Hydrogen peroxide + Ammonia (R04027, EC 1.4.3.21). Catalysed by primary-amine oxidase: aoc2.
* Putrescine <=> N-Acetylputrescine. Acetyl-CoA + Putrescine <=> CoA + N-Acetylputrescine (R01154, EC 2.3.1.57). Catalysed by diamine N-acetyltransferase: 118098344, 118102518, 118122178, sat2b (124854918).
* Spermidine <=> Spermine. S-Adenosylmethioninamine + Spermidine <=> 5'-Methylthioadenosine + Spermine (R02869, EC 2.5.1.22). Catalysed by spermine synthase: sms (118122195).
* 5-Hydroxy-L-tryptophan <=> 5-Hydroxy-N-formylkynurenine. 5-Hydroxy-L-tryptophan + Oxygen <=> 5-Hydroxy-N-formylkynurenine (R02702, EC 1.13.11.52). Catalysed by indoleamine 2,3-dioxygenase: ido1, 118119113.
* 5-Hydroxy-N-formylkynurenine <=> 5-Hydroxykynurenine. 5-Hydroxy-N-formylkynurenine + H2O <=> 5-Hydroxykynurenine + Formate (R04911, EC 3.5.1.9). Catalysed by arylformamidase: afmid.
* L-Noradrenaline <=> 3,4-Dihydroxymandelaldehyde. L-Noradrenaline + H2O + Oxygen <=> 3,4-Dihydroxymandelaldehyde + Ammonia + Hydrogen peroxide (R02532, EC 1.4.3.4). Catalysed by monoamine oxidase: maoa, si:ch211-127i16.2.
* 3,4-Dihydroxymandelaldehyde <=> L-Adrenaline. L-Adrenaline + H2O + Oxygen <=> 3,4-Dihydroxymandelaldehyde + Methylamine + Hydrogen peroxide (R02919, EC 1.4.3.4). Catalysed by monoamine oxidase: maoa, si:ch211-127i16.2.
* L-Adrenaline <=> L-Metanephrine. S-Adenosyl-L-methionine + L-Adrenaline <=> S-Adenosyl-L-homocysteine + L-Metanephrine (R02920, EC 2.1.1.6). Catalysed by catechol O-methyltransferase: comtb, tomt, 118112368.
* L-Metanephrine <=> 3-Methoxy-4-hydroxyphenylglycolaldehyde. L-Metanephrine + H2O + Oxygen <=> 3-Methoxy-4-hydroxyphenylglycolaldehyde + Hydrogen peroxide + Methylamine (R04894, EC 1.4.3.4). Catalysed by monoamine oxidase: maoa, si:ch211-127i16.2.
* 3-Methoxy-4-hydroxyphenylglycolaldehyde <=> 3-Methoxy-4-hydroxymandelate. 3-Methoxy-4-hydroxyphenylglycolaldehyde + NAD+ + H2O <=> 3-Methoxy-4-hydroxymandelate + NADH + H+ (R04891, EC 1.2.1.5). Catalysed by aldehyde dehydrogenase (NAD(P)+): aldh3b4, aldh3b1.
* 3-Methoxy-4-hydroxyphenylglycolaldehyde <=> 3-Methoxy-4-hydroxymandelate. 3-Methoxy-4-hydroxyphenylglycolaldehyde + NADP+ + H2O <=> 3-Methoxy-4-hydroxymandelate + NADPH + H+ (R04892, EC 1.2.1.5). Catalysed by aldehyde dehydrogenase (NAD(P)+): aldh3b4, aldh3b1.
* 3,4-Dihydroxymandelaldehyde <=> 3,4-Dihydroxyphenylethyleneglycol. 3,4-Dihydroxyphenylethyleneglycol + NAD+ <=> 3,4-Dihydroxymandelaldehyde + NADH + H+ (R04880, EC 1.1.1.1). Catalysed by S-(hydroxymethyl)glutathione dehydrogenase / alcohol dehydrogenase: 118112491, 118112623, 118115875, 118116977.
* 3,4-Dihydroxyphenylethyleneglycol <=> 3-Methoxy-4-hydroxyphenylethyleneglycol. S-Adenosyl-L-methionine + 3,4-Dihydroxyphenylethyleneglycol <=> S-Adenosyl-L-homocysteine + 3-Methoxy-4-hydroxyphenylethyleneglycol (R04881, EC 2.1.1.6). Catalysed by catechol O-methyltransferase: comtb, tomt, 118112368.
* 3,4-Dihydroxymandelaldehyde <=> 3,4-Dihydroxymandelate. 3,4-Dihydroxymandelaldehyde + NAD+ + H2O <=> 3,4-Dihydroxymandelate + NADH + H+ (R04882, EC 1.2.1.5). Catalysed by aldehyde dehydrogenase (NAD(P)+): aldh3b4, aldh3b1.
* 3,4-Dihydroxymandelate <=> 3-Methoxy-4-hydroxymandelate. S-Adenosyl-L-methionine + 3,4-Dihydroxymandelate <=> S-Adenosyl-L-homocysteine + 3-Methoxy-4-hydroxymandelate (R04887, EC 2.1.1.6). Catalysed by catechol O-methyltransferase: comtb, tomt, 118112368.
* 3,4-Dihydroxymandelaldehyde <=> 3,4-Dihydroxymandelate. 3,4-Dihydroxymandelaldehyde + NADP+ + H2O <=> 3,4-Dihydroxymandelate + NADPH + H+ (R04883, EC 1.2.1.5). Catalysed by aldehyde dehydrogenase (NAD(P)+): aldh3b4, aldh3b1.
* L-Noradrenaline <=> L-Normetanephrine. S-Adenosyl-L-methionine + L-Noradrenaline <=> S-Adenosyl-L-homocysteine + L-Normetanephrine (R02534, EC 2.1.1.6). Catalysed by catechol O-methyltransferase: comtb, tomt, 118112368.
* L-Normetanephrine <=> 3-Methoxy-4-hydroxyphenylglycolaldehyde. L-Normetanephrine + H2O + Oxygen <=> 3-Methoxy-4-hydroxyphenylglycolaldehyde + Ammonia + Hydrogen peroxide (R04893, EC 1.4.3.4). Catalysed by monoamine oxidase: maoa, si:ch211-127i16.2.
* L-Glutamate 5-semialdehyde <=> L-Glutamate. L-Glutamate 5-semialdehyde + NAD+ + H2O <=> L-Glutamate + NADH + H+ (R00245, EC 1.2.1.88). Catalysed by 1-pyrroline-5-carboxylate dehydrogenase: aldh4a1.
* 3'-Phosphoadenylyl sulfate <=> Adenylyl sulfate. 3'-Phosphoadenylyl sulfate + H2O <=> Adenylyl sulfate + Orthophosphate (R00508, EC 3.1.3.7). Catalysed by 3'(2'), 5'-bisphosphate nucleotidase: bpnt1 (118099406); Golgi-resident PAP phosphatase: bpnt2 (118117908).
* D-Galactose <=> Galactitol. D-Galactose + NADH + H+ <=> Galactitol + NAD+ (R01093, EC 1.1.1.21). Catalysed by aldehyde reductase: 118101482.
* D-Galactose <=> Galactitol. D-Galactose + NADPH + H+ <=> Galactitol + NADP+ (R01095, EC 1.1.1.21). Catalysed by aldehyde reductase: 118101482.
* UDP-alpha-D-galactose <=> Lactose. UDP-alpha-D-galactose + D-Glucose <=> UDP + Lactose (R00503, EC 2.4.1.22). Catalysed by beta-1,4-galactosyltransferase 1: 118098933, b4galt1l; beta-1,4-galactosyltransferase 2: b4galt2.
* Lactose <=> alpha-D-Glucose + D-Galactose. Lactose + H2O <=> alpha-D-Glucose + D-Galactose (R01678, EC 3.2.1.108, 3.2.1.23). Catalysed by lactase-phlorizin hydrolase: 118120062; beta-galactosidase: glb1.
* Raffinose <=> Sucrose. Raffinose + H2O <=> D-Galactose + Sucrose (R01103, EC 3.2.1.22). Catalysed by alpha-galactosidase: gla (118112326).
* Melibiose <=> D-Glucose. Melibiose + H2O <=> D-Galactose + D-Glucose (R01101, EC 3.2.1.22). Catalysed by alpha-galactosidase: gla.
* D-Gal alpha 1->6D-Gal alpha 1->6D-Glucose <=> D-Galactose. D-Gal alpha 1->6D-Gal alpha 1->6D-Glucose + H2O <=> D-Galactose + Melibiose (R05549, EC 3.2.1.22). Catalysed by alpha-galactosidase: gla.
* Raffinose <=> Stachyose. Stachyose + H2O <=> Raffinose + D-Galactose (R03634, EC 3.2.1.22). Catalysed by alpha-galactosidase: gla.
* 1-Alkyl-2-acylglycerol <=> 1-Alkyl-2-acylglycerophosphoethanolamine. CDP-ethanolamine + 1-Alkyl-2-acylglycerol <=> CMP + 1-Alkyl-2-acylglycerophosphoethanolamine (R06364, EC 2.7.8.1). Catalysed by ethanolaminephosphotransferase: selenoi; choline/ethanolamine phosphotransferase: cept1b.
* sn-Glycerol 3-phosphate <=> Glycerone phosphate. sn-Glycerol 3-phosphate + NAD+ <=> Glycerone phosphate + NADH + H+ (R00842, EC 1.1.1.8). Catalysed by glycerol-3-phosphate dehydrogenase (NAD+): 118103439, 118103470, 118111031, gpd1l (118113927).
* sn-Glycerol 3-phosphate <=> Glycerol. ATP + Glycerol <=> ADP + sn-Glycerol 3-phosphate (R00847, EC 2.7.1.30). Catalysed by glycerol kinase: gk (118103446), 118119976.
* sn-Glycerol 3-phosphate <=> Glycerone phosphate. sn-Glycerol 3-phosphate + FAD <=> Glycerone phosphate + FADH2 (R00848, EC 1.1.5.3). Catalysed by glycerol-3-phosphate dehydrogenase: gpd2 (118103227).
* Acylglycerone phosphate <=> O-Alkylglycerone phosphate. Acylglycerone phosphate + Long-chain alcohol <=> O-Alkylglycerone phosphate + Long-chain acid anion (R04311, EC 2.5.1.26). Catalysed by alkyldihydroxyacetonephosphate synthase: agps (118120050).
* 1-Alkyl-2-acetyl-sn-glycerol <=> 2-Acetyl-1-alkyl-sn-glycero-3-phosphocholine. CDP-choline + 1-Alkyl-2-acetyl-sn-glycerol <=> CMP + 2-Acetyl-1-alkyl-sn-glycero-3-phosphocholine (R04321, EC 2.7.8.2). Catalysed by diacylglycerol cholinephosphotransferase: chpt1; choline/ethanolamine phosphotransferase: cept1b.
* 2-Acetyl-1-alkyl-sn-glycero-3-phosphocholine <=> 1-Organyl-2-lyso-sn-glycero-3-phosphocholine. Acetyl-CoA + 1-Organyl-2-lyso-sn-glycero-3-phosphocholine <=> CoA + 2-Acetyl-1-alkyl-sn-glycero-3-phosphocholine (R03437, EC 2.3.1.67). Catalysed by lysophosphatidylcholine acyltransferase / lyso-PAF acetyltransferase: lpcat2 (118110799), 118114119, lpcat1 (118125192); lysophospholipid acyltransferase: lpcat4 (118102256).
* 1-Organyl-2-lyso-sn-glycero-3-phosphocholine <=> 1-Radyl-2-acyl-sn-glycero-3-phosphocholine. Acyl-CoA + 1-Organyl-2-lyso-sn-glycero-3-phosphocholine <=> CoA + 1-Radyl-2-acyl-sn-glycero-3-phosphocholine (R03438, EC 2.3.1.23). Catalysed by lysophosphatidylcholine acyltransferase / lyso-PAF acetyltransferase: lpcat2, 118114119, lpcat1.
* 1-Organyl-2-lyso-sn-glycero-3-phosphocholine <=> 1-Radyl-2-acyl-sn-glycero-3-phosphocholine. 1-Radyl-2-acyl-sn-glycero-3-phosphocholine + H2O <=> 1-Organyl-2-lyso-sn-glycero-3-phosphocholine + Carboxylate (R07387, EC 3.1.1.4). Catalysed by secretory phospholipase A2: pla2g12a, proca1, 118115177, 118115324, 118115378, pla2g10, 118122932, pla2g3, 118125491, 118125492, 118125495, pla2g12b, 124855054; phospholipase B1, membrane-associated: 118099854, si:dkey-177p2.18, plb1; cytosolic phospholipase A2: pla2g4ab, 118123623, 124854941, 124854942; HRAS-like suppressor 3: plaat1l, 118112124, 118116249, 124852578.
* 2-Acetyl-1-alkyl-sn-glycero-3-phosphocholine <=> 1-Organyl-2-lyso-sn-glycero-3-phosphocholine. 2-Acetyl-1-alkyl-sn-glycero-3-phosphocholine + H2O <=> 1-Organyl-2-lyso-sn-glycero-3-phosphocholine + Acetate (R04452, EC 3.1.1.47). Catalysed by platelet-activating factor acetylhydrolase: pla2g7 (118099119); platelet-activating factor acetylhydrolase IB subunit alpha: pafah1b1a (118106512), 118122123; platelet-activating factor acetylhydrolase IB subunit beta/gamma: pafah1b3 (118113938), pafah1b2 (118122616).
* 1,2-Diacyl-sn-glycerol <=> Phosphatidate. ATP + 1,2-Diacyl-sn-glycerol <=> ADP + Phosphatidate (R02240, EC 2.7.1.107). Catalysed by diacylglycerol kinase (ATP): dgki (118101292), si:dkey-172j4.3 (118102730), 118103520, dgkab (118105428), 118105981, dgkzb (118110189), dgkaa (118110784), 118112603, dgkb (118114262), dgkh (118119850), dgke (118120059), dgkg (118120229).
* N-Acetyl-D-glucosamine 6-phosphate <=> D-Glucosamine 6-phosphate. N-Acetyl-D-glucosamine 6-phosphate + H2O <=> D-Glucosamine 6-phosphate + Acetate (R02059, EC 3.5.1.25). Catalysed by N-acetylglucosamine-6-phosphate deacetylase: amdhd2 (118123966).
* cis-4-Hydroxy-D-proline <=> 1-Pyrroline-4-hydroxy-2-carboxylate. cis-4-Hydroxy-D-proline + Oxygen <=> 1-Pyrroline-4-hydroxy-2-carboxylate + Hydrogen peroxide (R04221, EC 1.4.3.3). Catalysed by D-amino-acid oxidase: 118114950.
* 3-(Methylthio)propanoate <=> 1,2-Dihydroxy-5-(methylthio)pent-1-en-3-one. 1,2-Dihydroxy-5-(methylthio)pent-1-en-3-one + Oxygen <=> 3-(Methylthio)propanoate + Formate + CO (R07363, EC 1.13.11.53). Catalysed by 1,2-dihydroxy-3-keto-5-methylthiopentene dioxygenase: adi1.
* Phytic acid <=> 1-Diphosinositol pentakisphosphate. ATP + Phytic acid <=> ADP + 1-Diphosinositol pentakisphosphate (R05799, EC 2.7.4.24). Catalysed by inositol-hexakisphosphate/diphosphoinositol-pentakisphosphate 1-kinase: ppip5k1a (118102880), ppip5k1b (118109362).
* 1-Diphosinositol pentakisphosphate <=> 1D-myo-Inositol 1,5-bis(diphosphate) 2,3,4,6-tetrakisphosphate. ATP + 1-Diphosinositol pentakisphosphate <=> ADP + 1D-myo-Inositol 1,5-bis(diphosphate) 2,3,4,6-tetrakisphosphate (R10548, EC 2.7.4.21). Catalysed by inositol-hexakisphosphate 5-kinase: ip6k1 (118104131), ip6k2b (118104731), 118104871.
* Phytic acid <=> 5-PP-InsP5. ATP + Phytic acid <=> ADP + 5-PP-InsP5 (R09087, EC 2.7.4.21). Catalysed by inositol-hexakisphosphate 5-kinase: ip6k1, ip6k2b, 118104871.
* 5-PP-InsP5 <=> 1D-myo-Inositol 1,5-bis(diphosphate) 2,3,4,6-tetrakisphosphate. ATP + 5-PP-InsP5 <=> ADP + 1D-myo-Inositol 1,5-bis(diphosphate) 2,3,4,6-tetrakisphosphate (R08964, EC 2.7.4.24). Catalysed by inositol-hexakisphosphate/diphosphoinositol-pentakisphosphate 1-kinase: ppip5k1a, ppip5k1b.
* Calcidiol <=> Secalciferol. Calcidiol + 2 Reduced adrenal ferredoxin + 2 H+ + Oxygen <=> Secalciferol + 2 Oxidized adrenal ferredoxin + H2O (R09516, EC 1.14.15.16). Catalysed by vitamin D3 24-hydroxylase: cyp24a1 (118103196).
* Calcitriol <=> Calcitetrol. Calcitriol + 2 Reduced adrenal ferredoxin + 2 H+ + Oxygen <=> Calcitetrol + 2 Oxidized adrenal ferredoxin + H2O (R09515, EC 1.14.15.16). Catalysed by vitamin D3 24-hydroxylase: cyp24a1.
* 1-Acylglycerol <=> 1-Acyl-sn-glycerol 3-phosphate. ATP + 1-Acylglycerol <=> ADP + 1-Acyl-sn-glycerol 3-phosphate (R02757, EC 2.7.1.94). Catalysed by acylglycerol kinase: agk (118109221).
* 1-Acylglycerol <=> 1,2-Diacyl-sn-glycerol. Acyl-CoA + 1-Acylglycerol <=> CoA + 1,2-Diacyl-sn-glycerol (R03755, EC 2.3.1.22). Catalysed by 2-acylglycerol O-acyltransferase 2: 118102672, mogat2 (118122621).
* 1-Acylglycerol <=> 1,2-Diacyl-sn-glycerol. 2,3-Dehydroacyl-CoA + 1-Acylglycerol <=> CoA + 1,2-Diacyl-sn-glycerol (R03756, EC 2.3.1.22). Catalysed by 2-acylglycerol O-acyltransferase 2: 118102672, mogat2.
* Lactosylceramide <=> Globotriaosylceramide. H2O + Globotriaosylceramide <=> D-Galactose + Lactosylceramide (R05961, EC 3.2.1.22). Catalysed by alpha-galactosidase: gla.
* Globotriaosylceramide <=> Globoside. H2O + Globoside <=> N-Acetyl-D-galactosamine + Globotriaosylceramide (R05963, EC 3.2.1.52). Catalysed by hexosaminidase: hexb.
* Galactosylgloboside <=> Monosialylgalactosylgloboside. CMP-N-acetylneuraminate + Galactosylgloboside <=> CMP + Monosialylgalactosylgloboside (R05967, EC 2.4.3.2). Catalysed by beta-galactoside alpha-2,3-sialyltransferase (sialyltransferase 4A): 118125268; beta-galactoside alpha-2,3-sialyltransferase (sialyltransferase 4B): st3gal2.
* Monosialylgalactosylgloboside <=> V3(NeuAc)2-Gb5Cer. Monosialylgalactosylgloboside + CMP-N-acetylneuraminate <=> V3(NeuAc)2-Gb5Cer + CMP (R13175, EC 2.4.3.8). Catalysed by alpha-N-acetylneuraminate alpha-2,8-sialyltransferase (sialyltransferase 8A): st8sia1.
* Lactosylceramide <=> iGb3-Cer. UDP-D-galactose + Lactosylceramide <=> UDP + iGb3-Cer (R11320, EC 2.4.1.87). Catalysed by alpha-1,3-galactosyltransferase 2: 118105204, 118112067.
* GM3 <=> GM2. UDP-N-acetyl-D-galactosamine + GM3 <=> UDP + GM2 (R05939, EC 2.4.1.92). Catalysed by (N-Acetylneuraminyl)-galactosylglucosylceramide N-acetylgalactosaminyltransferase: b4galnt1b (118105510), b4galnt1a (118111613).
* GM2 <=> GM1. UDP-D-galactose + GM2 <=> UDP + GM1 (R05941, EC 2.4.1.62). Catalysed by ganglioside galactosyltransferase: b3galt4 (118111246).
* GM1 <=> GD1a. CMP-N-acetylneuraminate + GM1 <=> CMP + GD1a (R05942, EC 2.4.3.2). Catalysed by beta-galactoside alpha-2,3-sialyltransferase (sialyltransferase 4A): 118125268; beta-galactoside alpha-2,3-sialyltransferase (sialyltransferase 4B): st3gal2.
* GD1a <=> GT1a. CMP-N-acetylneuraminate + GD1a <=> CMP + GT1a (R05943, EC 2.4.3.-). Catalysed by alpha-N-acetyl-neuraminate alpha-2,8-sialyltransferase (sialyltransferase 8E): st8sia5.
* GM2 <=> GM1. GM1 + H2O <=> GM2 + D-Galactose (R06010, EC 3.2.1.23). Catalysed by beta-galactosidase: glb1.
* GM3 <=> GM2. GM2 + H2O <=> GM3 + N-Acetyl-D-galactosamine (R06004, EC 3.2.1.52). Catalysed by hexosaminidase: hexb.
* GD3 <=> GD2. UDP-N-acetyl-D-galactosamine + GD3 <=> UDP + GD2 (R05946, EC 2.4.1.92). Catalysed by (N-Acetylneuraminyl)-galactosylglucosylceramide N-acetylgalactosaminyltransferase: b4galnt1b, b4galnt1a.
* GD2 <=> GD1b. UDP-D-galactose + GD2 <=> UDP + GD1b (R05948, EC 2.4.1.62). Catalysed by ganglioside galactosyltransferase: b3galt4.
* GD1b <=> GT1b. CMP-N-acetylneuraminate + GD1b <=> CMP + GT1b (R05949, EC 2.4.3.2). Catalysed by beta-galactoside alpha-2,3-sialyltransferase (sialyltransferase 4A): 118125268; beta-galactoside alpha-2,3-sialyltransferase (sialyltransferase 4B): st3gal2.
* GT1b <=> GQ1b. CMP-N-acetylneuraminate + GT1b <=> CMP + GQ1b (R05950, EC 2.4.99.-). Catalysed by alpha-N-acetyl-neuraminate alpha-2,8-sialyltransferase (sialyltransferase 8E): st8sia5.
* GT3 <=> GT2. UDP-N-acetyl-D-galactosamine + GT3 <=> UDP + GT2 (R05952, EC 2.4.1.92). Catalysed by (N-Acetylneuraminyl)-galactosylglucosylceramide N-acetylgalactosaminyltransferase: b4galnt1b, b4galnt1a.
* GT2 <=> GT1c. UDP-D-galactose + GT2 <=> UDP + GT1c (R05953, EC 2.4.1.62). Catalysed by ganglioside galactosyltransferase: b3galt4.
* Choline phosphate <=> Choline. Choline phosphate + H2O <=> Choline + Orthophosphate (R06871, EC 3.1.3.75). Catalysed by phosphoethanolamine/phosphocholine phosphatase: 118100268, phospho1 (118122948).
* Phosphatidylethanolamine <=> Phosphatidate. Phosphatidylethanolamine + H2O <=> Ethanolamine + Phosphatidate (R02051, EC 3.1.4.4). Catalysed by phospholipase D1/2: pld1b, pld1a, pld2; phospholipase D3/4: pld3, pld7, 118115918.
* Phosphatidylethanolamine <=> Phosphatidylserine. Phosphatidylethanolamine + L-Serine <=> Phosphatidylserine + Ethanolamine (R07376, EC 2.7.8.29). Catalysed by phosphatidylserine synthase 2: ptdss2 (118109617).
* CDP-diacylglycerol <=> Phosphatidylglycerophosphate. CDP-diacylglycerol + sn-Glycerol 3-phosphate <=> CMP + Phosphatidylglycerophosphate (R01801, EC 2.7.8.5). Catalysed by CDP-diacylglycerol---glycerol-3-phosphate 3-phosphatidyltransferase: 118100365.
* CDP-diacylglycerol + Phosphatidylglycerol <=> Cardiolipin. Phosphatidylglycerol + CDP-diacylglycerol <=> Cardiolipin + CMP (R02030, EC 2.7.8.41). Catalysed by cardiolipin synthase (CMP-forming): crls1 (118119223).
* D-Glucose 6-phosphate <=> D-Glucose. ATP + D-Glucose <=> ADP + D-Glucose 6-phosphate (R00299, EC 2.7.1.1, 2.7.1.2). Catalysed by hexokinase: 118098368, 118106106, 118106128, hk2, 118122591; glucokinase: gck.
* D-Glucose 6-phosphate <=> D-Glucose. D-Glucose 6-phosphate + H2O <=> D-Glucose + Orthophosphate (R00303, EC 3.1.3.9). Catalysed by glucose-6-phosphatase: g6pc3, g6pc1a.2, g6pc1a.1, 118120147.
* D-Glucose 6-phosphate <=> D-Fructose 6-phosphate (R00771, EC 5.3.1.9). Catalysed by glucose-6-phosphate isomerase: gpia, gpib.
* D-Glucose 6-phosphate <=> 1D-myo-Inositol 3-phosphate (R07324, EC 5.5.1.4). Catalysed by myo-inositol-1-phosphate synthase: 118116931.
* D-Ornithine <=> 5-Amino-2-oxopentanoic acid. D-Ornithine + H2O + Oxygen <=> 5-Amino-2-oxopentanoic acid + Ammonia + Hydrogen peroxide (R02457, EC 1.4.3.3). Catalysed by D-amino-acid oxidase: 118114950.
* Lactosylceramide <=> Glucosylceramide. Lactosylceramide + H2O <=> Glucosylceramide + D-Galactose (R03355, EC 3.2.1.23). Catalysed by beta-galactosidase: glb1.
* Lactosylceramide <=> GA2. UDP-N-acetyl-D-galactosamine + Lactosylceramide <=> UDP + GA2 (R05938, EC 2.4.1.92). Catalysed by (N-Acetylneuraminyl)-galactosylglucosylceramide N-acetylgalactosaminyltransferase: b4galnt1b, b4galnt1a.
* GA2 <=> Asialo-GM1. UDP-D-galactose + GA2 <=> UDP + Asialo-GM1 (R05956, EC 2.4.1.62). Catalysed by ganglioside galactosyltransferase: b3galt4.
